A KEGG organism pathway
Organism: Sphingobium sp. RAC03 (Prokaryotes > Bacteria > Alphaproteobacteria > Sphingobium)
Genes are placed on KEGG's reference pathway by orthology. The organism may not use every step.

Reactions
KDO2-lipid IVA => Lauroyl-KDO2-lipid IV(A). Dodecanoyl-[acyl-carrier protein] + KDO2-lipid IVA <=> Lauroyl-KDO2-lipid IV(A) + Acyl-carrier protein (R05146, EC 2.3.1.241). Catalysed by Kdo2-lipid IVA lauroyltransferase/acyltransferase: BSY17_129.
D-Arabinose 5-phosphate => 3-Deoxy-D-manno-octulosonate 8-phosphate. 3-Deoxy-D-manno-octulosonate 8-phosphate + Orthophosphate <=> Phosphoenolpyruvate + D-Arabinose 5-phosphate + H2O (R03254, EC 2.5.1.55). Catalysed by 2-dehydro-3-deoxyphosphooctonate aldolase (KDO 8-P synthase): kdsA (BSY17_1541).
3-Deoxy-D-manno-octulosonate => CMP-3-deoxy-D-manno-octulosonate. CTP + 3-Deoxy-D-manno-octulosonate <=> Diphosphate + CMP-3-deoxy-D-manno-octulosonate (R03351, EC 2.7.7.38). Catalysed by 3-deoxy-manno-octulosonate cytidylyltransferase (CMP-KDO synthetase): BSY17_897.
Octadecanoyl-[acyl-carrier protein] + H. pylori KDO2-lipid IVA <=> Stearoyl-KDO2-lipid IVA + Acyl-carrier protein (R12193, EC 2.3.1.-). Catalysed by Kdo2-lipid IVA lauroyltransferase/acyltransferase: BSY17_129.
D-Arabinose 5-phosphate <=> D-Ribulose 5-phosphate (R01530, EC 5.3.1.13). Catalysed by arabinose-5-phosphate isomerase: BSY17_898.

Name of this pathway: Lipopolysaccharide biosynthesis - Sphingobium sp. RAC03
KEGG pathway sphr00540
Class: Metabolism > Glycan biosynthesis and metabolism
